A KEGG organism pathway
Organism: Anaeromyxobacter dehalogenans 2CP-C (Prokaryotes > Bacteria > Myxococcota > Anaeromyxobacter)
Genes are placed on KEGG's reference pathway by orthology. The organism may not use every step.

Reaction sequence 1
1) L-Methionine => S-Adenosyl-L-methionine. Orthophosphate + Diphosphate + S-Adenosyl-L-methionine <=> ATP + L-Methionine + H2O (R00177, EC 2.5.1.6). Catalysed by S-adenosylmethionine synthetase: Adeh_0154.
2) S-Adenosyl-L-methionine => S-Adenosyl-L-homocysteine. S-Adenosyl-L-methionine + DNA cytosine <=> S-Adenosyl-L-homocysteine + 5-Methylcytosine in DNA (R04858, EC 2.1.1.37). Catalysed by DNA (cytosine-5)-methyltransferase 1: Adeh_3442.
3) S-Adenosyl-L-homocysteine => L-Homocysteine. S-Adenosyl-L-homocysteine + H2O <=> Adenosine + L-Homocysteine (R00192, EC 3.13.2.1). Catalysed by adenosylhomocysteinase: Adeh_0156.
4) L-Serine + L-Homocysteine => L-Cystathionine. L-Serine + L-Homocysteine <=> L-Cystathionine + H2O (R01290, EC 4.2.1.22). Catalysed by cystathionine beta-synthase: Adeh_3300, Adeh_3706.

Reaction sequence 2 (genes listed for only part of it)
1) Tetrahydrofolate <=> 5,10-Methylenetetrahydrofolate. 5,10-Methylenetetrahydrofolate + Glycine + H2O <=> Tetrahydrofolate + L-Serine (R00945, EC 2.1.2.1). Catalysed by glycine hydroxymethyltransferase: Adeh_2744.
2) 5,10-Methylenetetrahydrofolate <=> 5,10-Methenyltetrahydrofolate. 5,10-Methylenetetrahydrofolate + NADP+ <=> 5,10-Methenyltetrahydrofolate + NADPH (R01220, EC 1.5.1.5). Catalysed by methylenetetrahydrofolate dehydrogenase (NADP+) / methenyltetrahydrofolate cyclohydrolase: Adeh_1247.
3) 5,10-Methenyltetrahydrofolate <=> 10-Formyltetrahydrofolate. 5,10-Methenyltetrahydrofolate + H2O <=> 10-Formyltetrahydrofolate + H+ (R01655, EC 3.5.4.9). Catalysed by methylenetetrahydrofolate dehydrogenase (NADP+) / methenyltetrahydrofolate cyclohydrolase: Adeh_1247.
4) 10-Formyltetrahydrofolate <=> Tetrahydrofolate. Reaction R00943. No gene is listed for this step.

Further reactions
* L-Cystathionine => L-Cysteine. L-Cystathionine + H2O <=> L-Cysteine + Ammonia + 2-Oxobutanoate (R01001, EC 4.4.1.1). Catalysed by cystathionine gamma-lyase: Adeh_3707.
* 5-Methyltetrahydrofolate <=> Tetrahydrofolate. 5-Methyltetrahydrofolate + L-Homocysteine <=> Tetrahydrofolate + L-Methionine (R00946, EC 2.1.1.13). Catalysed by 5-methyltetrahydrofolate--homocysteine methyltransferase: Adeh_0085.
* Tetrahydrofolate <=> 5,10-Methylenetetrahydrofolate. [Protein]-S8-aminomethyldihydrolipoyllysine + Tetrahydrofolate <=> Dihydrolipoylprotein + 5,10-Methylenetetrahydrofolate + Ammonia (R04125, EC 2.1.2.10). Catalysed by glycine cleavage system T protein (aminomethyltransferase): Adeh_1245.
* 5,10-Methylenetetrahydrofolate <=> Tetrahydrofolate. 5,10-Methylenetetrahydrofolate + dUMP + NADPH + H+ <=> Tetrahydrofolate + dTMP + NADP+ (R06613, EC 2.1.1.148). Catalysed by thymidylate synthase (FAD): Adeh_1139.
* 5,10-Methylenetetrahydrofolate => 5-Methyltetrahydrofolate. 5-Methyltetrahydrofolate + NAD+ <=> 5,10-Methylenetetrahydrofolate + NADH + H+ (R07168, EC 1.5.1.54). Catalysed by methylenetetrahydrofolate reductase (NADH): Adeh_2676.
* 5,10-Methenyltetrahydrofolate => Folinic acid. Folinic acid <=> 5,10-Methenyltetrahydrofolate + H2O (R02300, EC 2.1.2.10). Catalysed by glycine cleavage system T protein (aminomethyltransferase): Adeh_1245.
* Folinic acid => 5,10-Methenyltetrahydrofolate. ATP + Folinic acid + H+ <=> ADP + Orthophosphate + 5,10-Methenyltetrahydrofolate (R02301, EC 6.3.3.2). Catalysed by 5-formyltetrahydrofolate cyclo-ligase: Adeh_1046.
* 5,10-Methenyltetrahydrofolate => Tetrahydrofolate. 5'-Phosphoribosylglycinamide + 5,10-Methenyltetrahydrofolate + H2O <=> 5'-Phosphoribosyl-N-formylglycinamide + Tetrahydrofolate (R04326, EC 2.1.2.2). Catalysed by phosphoribosylglycinamide formyltransferase 1: Adeh_1254.
* 10-Formyltetrahydrofolate => Tetrahydrofolate. 10-Formyltetrahydrofolate + H2O <=> Formate + Tetrahydrofolate (R00944, EC 3.5.1.10). Catalysed by formyltetrahydrofolate deformylase: Adeh_2012.
* 10-Formyltetrahydrofolate <=> Tetrahydrofolate. 10-Formyltetrahydrofolate + 5'-Phosphoribosylglycinamide <=> Tetrahydrofolate + 5'-Phosphoribosyl-N-formylglycinamide (R04325, EC 2.1.2.2). Catalysed by phosphoribosylglycinamide formyltransferase 1: Adeh_1254.
* 10-Formyltetrahydrofolate <=> Tetrahydrofolate. 10-Formyltetrahydrofolate + 1-(5'-Phosphoribosyl)-5-amino-4-imidazolecarboxamide <=> Tetrahydrofolate + 1-(5'-Phosphoribosyl)-5-formamido-4-imidazolecarboxamide (R04560, EC 2.1.2.3). Catalysed by phosphoribosylaminoimidazolecarboxamide formyltransferase / IMP cyclohydrolase: Adeh_2468.

Other genes on the map
* Adeh_1243: glycine dehydrogenase (decarboxylating) alpha subunit [K00282; EC 1.4.4.2]
* Adeh_1242: glycine dehydrogenase (decarboxylating) beta subunit [K00283; EC 1.4.4.2]
* Adeh_1822: dihydrolipoamide dehydrogenase [K00382; EC 1.8.1.4]
* Adeh_1244: glycine cleavage system H protein [K02437]
* Adeh_2003: Glycine cleavage H-protein [K02437]
* Adeh_2005: Glycine cleavage H-protein [K02437]
* Adeh_2307: Glycine cleavage H-protein [K02437]
* Adeh_4119: Glycine cleavage H-protein [K02437]

This pathway is One carbon pool by folate - Anaeromyxobacter dehalogenans 2CP-C.
KEGG pathway ade00670
Class: Metabolism > Metabolism of cofactors and vitamins

Modules complete in this genome
* Methionine degradation (M00035)
* Cysteine biosynthesis, homocysteine + serine => cysteine (M00338)
* Glycine cleavage system (M00621)
